One subsystem of SRR9220163.asm1 (Gibbons-Lab/2021_microbiome_course_data), a genome-scale metabolic model of an organism or community that the file does not name: 24 reactions and 27 genes.
The model file names no subsystems; reactions are grouped by the subsystem or pathway that their identifiers have in BiGG, VMH, KEGG or MetaCyc, so a group may be only a fragment of its pathway.

1. 4-(cytidine 5'-diphospho)-2-C-methyl-D-erythritol kinase
   4-(cytidine 5'-diphospho)-2-C-methyl-D-erythritol + ATP → 2-phospho-4-(cytidine 5'-diphospho)-2-C-methyl-D-erythritol + ADP + H+  (cytosol)
   Genes: k141_51_44

2. Dephospho-CoA kinase
   ATP + Dephospho-CoA → ADP + CoA + H+  (cytosol)
   Genes: k141_15_81

3. GTP cyclohydrolase II
   GTP + 3 H2O → 2 5 Diamino 6 hydroxy 4 5 phosphoribosylamino pyrimidine + Formate + 2 H+ + Diphosphate  (cytosol)
   Genes: k141_6_50

4. ATP:GTP 3'-diphosphotransferase, EC 2.7.6.5
   ATP + GTP → AMP + Guanosine 3'-diphosphate 5'-triphosphate + H+  (cytosol)
   Genes: k141_33_182 or k141_40_63

5. Hydroxymethylpyrimidine kinase (ATP)
   4-Amino-5-hydroxymethyl-2-methylpyrimidine + ATP → 4-Amino-2-methyl-5-phosphomethylpyrimidine + ADP + H+  (cytosol)
   Genes: k141_48_8

6. Lipoate-ATP adenylate transferase
   ATP + H+ + Lipoate → Lipoyl-AMP + Diphosphate  (cytosol)
   Genes: k141_54_108

7. Mevalonate kinase (atp)
   ATP + R Mevalonate → R 5 Phosphomevalonate + ADP + H+  (cytosol)
   Genes: k141_56_28

8. N-(1-amino-1-carboxy-2-ethyl)-glutamic acid Synthase
   L-Glutamate + O-Phospho-L-serine → N-(1-amino-1-carboxy-2-ethyl)-glutamic acid + Phosphate + H+  (cytosol)
   Genes: k141_33_222

9. DAPAS
   H2O + N-(1-amino-1-carboxy-2-ethyl)-glutamic acid + NAD+ → 2,3-diaminopropionate + 2-Oxoglutarate + H+ + NADH  (cytosol)
   Genes: k141_33_109

10. NAD kinase
   ATP + NAD+ → ADP + NADP+ + H+  (cytosol)
   Genes: k141_33_181

11. Nicotinamide ribonucleotide phosphohydrolase
   H2O + NMN → Phosphate + N Ribosylnicotinamide  (cytosol)
   Genes: k141_6_101

12. Purine-nucleoside phosphorylase
   Phosphate + N Ribosylnicotinamide ⇌ Nicotinamide + Alpha-D-Ribose 1-phosphate + H+  (cytosol)
   Genes: k141_28_132

13. Nucleotide phosphatase
   Nicotinate D-ribonucleoside + Phosphate ⇌ Nicotinate + Alpha-D-Ribose 1-phosphate + H+  (cytosol)
   Genes: k141_28_132

14. Pyridoxal kinase
   ATP + Pyridoxal → ADP + Pyridoxal 5'-phosphate + H+  (cytosol)
   Genes: k141_48_8

15. Riboflavin kinase
   ATP + Riboflavin C17H20N4O6 → ADP + FMN C17H19N4O9P + H+  (cytosol)
   Genes: k141_3_132

16. FMN adenylyltransferase
   ATP + FMN C17H19N4O9P + H+ → FAD + Diphosphate  (cytosol)
   Genes: k141_3_132

17. Riboflavin synthase
   4-(1-D-Ribitylamino)-5-aminouracil + 3,4-dihydroxy-2-butanone 4-phosphate → 6,7-Dimethyl-8-(1-D-ribityl)lumazine + 2 H2O + Phosphate  (cytosol)
   Genes: k141_6_51

18. Staphyloferrin A Mediated Iron Acquisition
   Fe2+ + Staphyloferrin A ⇌ Iron bound extracellular staphyloferrin A  (extracellular space)
   Genes: k141_3_79 and k141_3_80 and k141_3_81

19. Staphyloferrin B Mediated Iron Acquisition
   Fe2+ + Staphyloferrin B ⇌ Iron bound extracellular staphyloferrin B  (extracellular space)
   Genes: k141_3_79 and k141_3_80 and k141_3_81

20. Superoxide dismutase
   2 Superoxide anion + 2 H+ → Hydrogen peroxide + O2  (cytosol)
   Genes: k141_54_4

21. O-succinylbenzoate-CoA ligase
   ATP + CoA + O-Succinylbenzoate → AMP + Diphosphate + O-Succinylbenzoyl-CoA  (cytosol)
   Genes: k141_30_10

22. Hydrogen peroxide reductase (thioredoxin), EC 1.11.1.15, 1.11.1.16
   Hydrogen peroxide + Reduced thioredoxin → 2 H2O + Oxidized thioredoxin  (cytosol)
   Genes: k141_33_225 or k141_33_96 or (k141_33_225 and k141_33_96) or (k141_9_3 and k141_9_4) or (k141_33_96 and k141_9_3 and k141_9_4)

23. Thiazole phosphate synthesis
   ATP + L-Cysteine + 1-deoxy-D-xylulose 5-phosphate + L-Tyrosine → 4-Hydroxy-benzyl alcohol + 4-Methyl-5-(2-phosphoethyl)-thiazole + L-Alanine + AMP + CO2 + H2O + Diphosphate + H+  (cytosol)
   Genes: k141_20_14 or k141_6_4

24. Thiamine diphosphokinase
   ATP + Thiamin → AMP + Thiamine diphosphate + H+  (cytosol)
   Genes: k141_51_21

Genes: k141_51_44, k141_33_109, k141_15_81, k141_3_132, k141_6_50, k141_33_182, k141_40_63, k141_48_8, k141_54_108, k141_56_28, k141_33_222, k141_33_181, k141_6_101, k141_28_132, k141_6_51, k141_3_79, k141_3_80, k141_3_81, k141_54_4, k141_30_10, k141_33_225, k141_33_96, k141_9_3, k141_9_4, k141_20_14, k141_6_4, k141_51_21

Subsystem: Cofactor and Prosthetic Group Metabolism